One subsystem of Path2Models BMID000000140282, a genome-scale metabolic model of Magnetococcus sp. (strain MC-1): 14 reactions and 10 genes.
The model assigns no subsystems; reactions are grouped by the KEGG pathway of their KEGG reaction, so a group may be only a fragment of its pathway. Arrows are two-way because the pipeline did not curate directions.

- H(+) + UDP-N-acetylmuramoyl-L-alanyl-D-glutamyl-6-carboxy-L-lysyl-D-alanyl-D-alanine + ADP + phosphate ⇌ UDP-N-acetylmuramoyl-L-alanyl-D-gamma-glutamyl-meso-2,6-diaminoheptanedioate(4-) + ATP + D-alanyl-D-alanine in the intracellular. UDP-N-acetylmuramoyl-L-alanyl-D-glutamyl-meso-2,6-diaminoheptanedioate:D-alanyl-D-alanine ligase(ADP-forming) (EC 6.3.2.10, 6.3.2.15), encoded by Mmc1_0757.
- H(+) + D-alanyl-D-alanine + ADP + phosphate ⇌ 2 D-alanine zwitterion + ATP in the intracellular. D-alanine:D-alanine ligase (ADP-forming) (EC 6.3.2.4), encoded by Mmc1_0750.
- H(+) + ADP + UDP-N-acetyl-alpha-D-muramoyl-L-alanyl-gamma-D-glutamyl-L-lysyl-D-alanyl-D-alanine + phosphate ⇌ ATP + D-alanyl-D-alanine + UDP-N-acetylmuramoyl-L-alanyl-D-gamma-glutamyl-L-lysine(3-) in the intracellular. UDP-N-acetylmuramoyl-L-alanyl-D-glutamyl-L-lysine:alanyl-D-alanine ligase (ADP-forming) (EC 6.3.2.10), encoded by Mmc1_0757.
- H(+) + UDP-N-acetylmuramoyl-L-alanyl-D-gamma-glutamyl-meso-2,6-diaminoheptanedioate(4-) + ADP + phosphate ⇌ ATP + meso-2,6-diaminopimelic acid dizwitterion + UDP-N-acetylmuramoyl-L-alanyl-D-glutamate(4-) in the intracellular. UDP-N-acetylmuramoyl-L-alanyl-D-glutamate:(L)-meso-2,6-diaminoheptanedioate gamma-ligase (ADP-forming) (EC 6.3.2.13), encoded by Mmc1_0758.
- H(+) + ADP + phosphate + UDP-N-acetylmuramoyl-L-alanyl-D-glutamate(4-) ⇌ UDP-N-acetylmuramoyl-L-alaninate(3-) + ATP + D-glutamate in the intracellular. UDP-N-acetylmuramoyl-L-alanine:D-glutamate ligase(ADP-forming) (EC 6.3.2.9), encoded by Mmc1_0755.
- H(+) + UDP-N-acetylmuramoyl-L-alaninate(3-) + ADP + phosphate ⇌ ATP + L-alanine zwitterion + UDP-N-acetyl-alpha-D-muramate in the intracellular. UDP-N-acetylmuramate:L-alanine ligase (ADP-forming) (EC 6.3.2.8), encoded by Mmc1_0752.
- H(+) + NADH(2-) + UDP-N-acetyl-3-O-(1-carboxylatovinyl)-alpha-D-glucosamine ⇌ UDP-N-acetyl-alpha-D-muramate + NAD(+) in the intracellular. UDP-N-acetylmuramate:NADP+ oxidoreductase (EC 1.1.1.158), encoded by Mmc1_0751.
- H(+) + UDP-N-acetyl-3-O-(1-carboxylatovinyl)-alpha-D-glucosamine + NADPH ⇌ NADP(+) + UDP-N-acetyl-alpha-D-muramate in the intracellular. UDP-N-acetylmuramate:NADP+ oxidoreductase (EC 1.1.1.158), encoded by Mmc1_0751.
- H2O + Undecaprenyl diphosphate ⇌ H(+) + ditrans,octacis-undecaprenyl phosphate + phosphate in the intracellular. undecaprenyl-diphosphate phosphohydrolase (EC 3.6.1.27), encoded by Mmc1_2096.
- undecaprenyldiphosphonato-N-acetylmuramoyl-L-alanyl-D-gamma-glutamyl-L-lysyl-D-alanyl-D-alanine + UMP(2-) ⇌ UDP-N-acetyl-alpha-D-muramoyl-L-alanyl-gamma-D-glutamyl-L-lysyl-D-alanyl-D-alanine + ditrans,octacis-undecaprenyl phosphate in the intracellular. UDPMurAc(oyl-L-Ala-D-gamma-Glu-L-Lys-D-Ala-D-Ala):undecaprenyl-phosphate phospho-N-acetylmuramoyl-pentapeptide-transferase (EC 2.7.8.13), encoded by Mmc1_0756.
- UDP-N-acetylmuramoyl-L-alanyl-D-glutamyl-6-carboxy-L-lysyl-D-alanyl-D-alanine + ditrans,octacis-undecaprenyl phosphate ⇌ N-acetylmuramoyl-L-alanyl-D-glutamyl-meso-2,6-diaminopimelyl-D-alanyl-D-alanine-diphosphoundecaprenol + UMP(2-) in the intracellular. UDP-N-acetylmuramoyl-L-alanyl-gamma-D-glutamyl-meso-2,6-diaminopimeloyl-D-alanyl-D-alanine:undecaprenyl-phosphate phospho-N-acetylmuramoyl-pentapeptide-transferase (EC 2.7.8.13), encoded by Mmc1_0756.
- H(+) + N-acetylmuramoyl-L-alanyl-D-glutamyl-meso-2,6-diaminopimelyl-D-alanyl-D-alanine-diphosphoundecaprenyl-N-acetylglucosamine + UDP ⇌ N-acetylmuramoyl-L-alanyl-D-glutamyl-meso-2,6-diaminopimelyl-D-alanyl-D-alanine-diphosphoundecaprenol + UDP-N-acetyl-alpha-D-glucosamine(2-) in the intracellular. UDP-N-acetyl-D-glucosamine:undecaprenyl-diphospho-N-acetylmuramoyl-L-alanyl-gamma-D-glutamyl-meso-2,6-diaminopimeloyl-D-alanyl-D-alanine 4-beta-N-acetylglucosaminlytransferase (EC 2.4.1.227), encoded by Mmc1_0753.
- UDP-N-acetyl-alpha-D-glucosamine(2-) + phosphoenolpyruvate ⇌ UDP-N-acetyl-3-O-(1-carboxylatovinyl)-alpha-D-glucosamine + phosphate in the intracellular. Phosphoenolpyruvate:UDP-N-acetyl-D-glucosamine 1-carboxyvinyl-transferase (EC 2.5.1.7), encoded by Mmc1_1221.
- H(+) + undecaprenyldiphosphonato-N-acetyl-(N-acetylglucosaminyl)muramoyl-L-alanyl-gamma-D-glutamyl-L-lysyl-D-alanyl-D-alanine + UDP ⇌ undecaprenyldiphosphonato-N-acetylmuramoyl-L-alanyl-D-gamma-glutamyl-L-lysyl-D-alanyl-D-alanine + UDP-N-acetyl-alpha-D-glucosamine(2-) in the intracellular. UDP-N-acetyl-D-glucosamine:N-acetyl-alpha-D-muramyl(oyl-L-Ala-gamma-D-Glu-L-Lys-D-Ala-D-Ala)-diphosphoundecaprenol 4-beta-N-acetylglucosaminlytransferase (EC 2.4.1.227), encoded by Mmc1_0753.

Genes: Mmc1_0757, Mmc1_0758, Mmc1_0752, Mmc1_0755, Mmc1_0750, Mmc1_1221, Mmc1_0751, Mmc1_2096, Mmc1_0753, Mmc1_0756

Subsystem: Peptidoglycan biosynthesis